Organism: Homo sapiens
Category: Metabolite Pathway / Metabolic

Summary:
A triglyceride (TG, triacylglycerol, TAG, or triacylglyceride) is an ester derived from glycerol and three fatty acids. Triglycerides are the main constituents of body fat in humans and other animals, as well as vegetable fat. They are also present in the blood to enable the bidirectional transference of adipose fat and blood glucose from the liver, and are a major component of human skin oils. (Wikipedia) De novo biosynthesis of triglycerides is also known as the phosphatidic acid pathway, and it is mainly associated with the liver and adipose tissue. All membrane-localized enzymes are coloured dark green in the image. First, dihydroxyacetone phosphate (or glycerone phosphate) from glycolysis is used by the cytosolic enzyme glycerol-3-phosphate dehydrogenase [NAD(+)] to synthesize sn-glycerol 3-phosphate. Second, the mitochondrial outer membrane enzyme glycerol-3-phosphate acyltransferase esterifies an acyl-group to the sn-1 position of sn-glycerol 3-phosphate to form 1-acyl-sn-glycerol 3-phosphate (lysophosphatidic acid or LPA). The next three steps are localized to the endoplasmic reticulum membrane. The enzyme 1-acyl-sn-glycerol-3-phosphate acyltransferase converts LPA into phosphatidic acid (1,2-diacyl-sn-glycerol 3-phosphate) by esterifying an acyl-group to the sn-2 position of the glycerol backbone. Next, magnesium-dependent phosphatidate phosphatase catalyzes the conversion of phosphatidic acid into diacylglycerol. Last, the enzyme diacylglycerol O-acyltransferase synthesizes triacylglycerol from diacylglycerol and a fatty acyl-CoA.

Proteins:
Glycerol-3-phosphate acyltransferase 1, mitochondrial (GPAM, Q9HCL2); Glycerol-3-phosphate dehydrogenase [NAD(+)], cytoplasmic (GPD1, P21695); 1-acyl-sn-glycerol-3-phosphate acyltransferase alpha (AGPAT1, Q99943); Diacylglycerol O-acyltransferase 1 (DGAT1, O75907); Phosphatidate phosphatase LPIN1 (LPIN1, Q14693)

Metabolites:
Clupanodonoyl-CoA; Coenzyme A; DG(18:1(11Z)/22:5(7Z,10Z,13Z,16Z,19Z)/0:0); Dihydroxyacetone phosphate; Glycerol 3-phosphate; Hydrogen Ion; LPA(18:1(11Z)/0:0); NAD; NADH; PA(18:1(11Z)/22:5(7Z,10Z,13Z,16Z,19Z)); Phosphate; TG(18:1(11Z)/22:5(7Z,10Z,13Z,16Z,19Z)/18:3(6Z,9Z,12Z)); Water; cis-Vaccenoyl-CoA; gamma-Linolenoyl-CoA

Reactions and transport:
1. NADH + Dihydroxyacetone phosphate + Hydrogen Ion => NAD + Glycerol 3-phosphate; catalysed by Glycerol-3-phosphate dehydrogenase [NAD(+)], cytoplasmic (GPD1)
2. Glycerol 3-phosphate + cis-Vaccenoyl-CoA => Coenzyme A + LPA(18:1(11Z)/0:0); catalysed by Glycerol-3-phosphate acyltransferase 1, mitochondrial (GPAM)
3. Clupanodonoyl-CoA + LPA(18:1(11Z)/0:0) => Coenzyme A + PA(18:1(11Z)/22:5(7Z,10Z,13Z,16Z,19Z)); catalysed by 1-acyl-sn-glycerol-3-phosphate acyltransferase alpha (AGPAT1)
4. Water + PA(18:1(11Z)/22:5(7Z,10Z,13Z,16Z,19Z)) => DG(18:1(11Z)/22:5(7Z,10Z,13Z,16Z,19Z)/0:0) + Phosphate; catalysed by Phosphatidate phosphatase LPIN1 (LPIN1)
5. DG(18:1(11Z)/22:5(7Z,10Z,13Z,16Z,19Z)/0:0) + gamma-Linolenoyl-CoA => Coenzyme A + TG(18:1(11Z)/22:5(7Z,10Z,13Z,16Z,19Z)/18:3(6Z,9Z,12Z)); catalysed by Diacylglycerol O-acyltransferase 1 (DGAT1)

Linked pathways:
Glycolysis via Dihydroxyacetone phosphate

References:
PMID 18238778, PMID 21873652, PMID 16214399, PMID 8944226, PMID 24549054, PMID 7772607, PMID 14702039, PMID 17974005

Pathway: De Novo Triacylglycerol Biosynthesis TG(18:1(11Z)/22:5(7Z,10Z,13Z,16Z,19Z)/18:3(6Z,9Z,12Z)) (SMP0022108, PW022983)